Cardiolipin Biosynthesis CL(8:0/15:0/a-15:0/17:0) (SMP0310938)

Organism: Mus musculus
Category: Metabolite Pathway / Metabolic

Reactions among these elements
1. Dihydroxyacetone phosphate + NADH => Glycerol 3-phosphate + NAD; catalyst: Glycerol-3-phosphate dehydrogenase [NAD(+)], cytoplasmic (Gpd1)
2. Octanoyl-CoA + Glycerol 3-phosphate => Coenzyme A + LysoPA(8:0/0:0); catalyst: Glycerol-3-phosphate acyltransferase (Gpam)
3. LysoPA(8:0/0:0) + Pentadecanoyl-CoA => Coenzyme A + PA(8:0/15:0); catalyst: 1-Acyl-sn-glycerol-3-phosphate acyltransferase epsilon

Proteins
Glycerol-3-phosphate dehydrogenase [NAD(+)], cytoplasmic (Gpd1, P13707); Glycerol-3-phosphate dehydrogenase [NAD(+)], cytoplasmic (Gpd1, Q5DTS5); 1-Acyl-sn-glycerol-3-phosphate acyltransferase epsilon (Agpat5, Q9D1E8); 1-acyl-sn-glycerol-3-phosphate acyltransferase epsilon (Agpat5, Q8CGN6); Phosphatidate cytidylyltransferase 2 (Cds2, Q99L43); Phosphatidate cytidylyltransferase 2 (Cds2, Q6NSU1); CDP-diacylglycerol--glycerol-3-phosphate 3-phosphatidyltransferase, mitochondrial (Pgs1, Q8BHF7); CDP-diacylglycerol--glycerol-3-phosphate 3-phosphatidyltransferase, mitochondrial (Pgs1, Q8R4R7); Phosphatidylglycerophosphatase and protein-tyrosine phosphatase 1 (Ptpmt1, Q66GT5); Phosphatidylglycerophosphatase and protein-tyrosine phosphatase 1 (Ptpmt1, Q9D622); Glycerol-3-phosphate acyltransferase; Cardiolipin synthase

Genes in the diagram
Gpam, Crls1

Metabolites
Coenzyme A; Cytidine monophosphate; Cytidine triphosphate; Dihydroxyacetone phosphate; Glycerol 3-phosphate; Hydrogen Ion; LysoPA(8:0/0:0); NAD; NADH; Octanoyl-CoA; PA(8:0/15:0); Pentadecanoyl-CoA; PG(16:0/16:0); Phosphate; Pyrophosphate; Water

Description
Cardiolipin (CL) is an important component of the inner mitochondrial membrane where it constitutes about 20% of the total lipid composition. It is essential for the optimal function of numerous enzymes that are involved in mitochondrial energy metabolism (Wikipedia). Cardiolipin biosynthesis occurs mainly in the mitochondria, but there also exists an alternative synthesis route for CDP-diacylglycerol that takes place in the endoplasmic reticulum. This second route may supplement this pathway. All membrane-localized enzymes are coloured dark green in the image. First, dihydroxyacetone phosphate (or glycerone phosphate) from glycolysis is used by the cytosolic enzyme glycerol-3-phosphate dehydrogenase [NAD(+)] to synthesize sn-glycerol 3-phosphate. Second, the mitochondrial outer membrane enzyme glycerol-3-phosphate acyltransferase esterifies an acyl-group to the sn-1 position of sn-glycerol 3-phosphate to form 1-acyl-sn-glycerol 3-phosphate (lysophosphatidic acid or LPA). Third, the enzyme 1-acyl-sn-glycerol-3-phosphate acyltransferase converts LPA into phosphatidic acid (PA or 1,2-diacyl-sn-glycerol 3-phosphate) by esterifying an acyl-group to the sn-2 position of the glycerol backbone. PA is then transferred to the inner mitochondrial membrane to continue cardiolipin synthesis. Fourth, magnesium-dependent phosphatidate cytidylyltransferase catalyzes the conversion of PA into CDP-diacylglycerol. Fifth, CDP-diacylglycerol--glycerol-3-phosphate 3-phosphatidyltransferase synthesizes phosphatidylglycerophosphate (PGP). Sixth, phosphatidylglycerophosphatase and protein-tyrosine phosphatase dephosphorylates PGP to form phosphatidylglycerol (PG). Last, cardiolipin synthase catalyzes the synthesis of cardiolipin by transferring a phosphatidyl group from a second CDP-diacylglycerol to PG. It requires a divalent metal cation cofactor.

References
PMID 3027100, PMID 3755721, PMID 3015943, PMID 1721057, PMID 16682971, PMID 16141072